Cardiolipin Biosynthesis CL(i-12:0/a-13:0/i-19:0/i-22:0)[rac] (SMP0357283)

Organism: Homo sapiens
Category: Metabolite Pathway / Metabolic

Summary
Cardiolipin (CL) is an important component of the inner mitochondrial membrane where it constitutes about 20% of the total lipid composition. It is essential for the optimal function of numerous enzymes that are involved in mitochondrial energy metabolism (Wikipedia). Cardiolipin biosynthesis occurs mainly in the mitochondria, but there also exists an alternative synthesis route for CDP-diacylglycerol that takes place in the endoplasmic reticulum. This second route may supplement this pathway. All membrane-localized enzymes are coloured dark green in the image. First, dihydroxyacetone phosphate (or glycerone phosphate) from glycolysis is used by the cytosolic enzyme glycerol-3-phosphate dehydrogenase [NAD(+)] to synthesize sn-glycerol 3-phosphate. Second, the mitochondrial outer membrane enzyme glycerol-3-phosphate acyltransferase esterifies an acyl-group to the sn-1 position of sn-glycerol 3-phosphate to form 1-acyl-sn-glycerol 3-phosphate (lysophosphatidic acid or LPA). Third, the enzyme 1-acyl-sn-glycerol-3-phosphate acyltransferase converts LPA into phosphatidic acid (PA or 1,2-diacyl-sn-glycerol 3-phosphate) by esterifying an acyl-group to the sn-2 position of the glycerol backbone. PA is then transferred to the inner mitochondrial membrane to continue cardiolipin synthesis. Fourth, magnesium-dependent phosphatidate cytidylyltransferase catalyzes the conversion of PA into CDP-diacylglycerol. Fifth, CDP-diacylglycerol--glycerol-3-phosphate 3-phosphatidyltransferase synthesizes phosphatidylglycerophosphate (PGP). Sixth, phosphatidylglycerophosphatase and protein-tyrosine phosphatase dephosphorylates PGP to form phosphatidylglycerol (PG). Last, cardiolipin synthase catalyzes the synthesis of cardiolipin by transferring a phosphatidyl group from a second CDP-diacylglycerol to PG. It requires a divalent metal cation cofactor.

Reactions among these elements
1. Dihydroxyacetone phosphate + NADH => Glycerol 3-phosphate + NAD; catalysed by Glycerol-3-phosphate dehydrogenase [NAD(+)], cytoplasmic (GPD1)
2. Isododecanoyl-CoA + Glycerol 3-phosphate => Coenzyme A + LysoPA(i-12:0/0:0); catalysed by Glycerol-3-phosphate acyltransferase (GPAM)
3. LysoPA(i-12:0/0:0) + Anteisotridecanoyl-CoA => PA(i-12:0/a-13:0) + Coenzyme A; catalysed by 1-Acyl-sn-glycerol-3-phosphate acyltransferase epsilon (AGPAT5)
4. Cytidine triphosphate + PA(i-12:0/a-13:0) => Pyrophosphate + CDP-DG(i-12:0/a-13:0); catalysed by Phosphatidate cytidylyltransferase 2 (CDS2)
5. CDP-DG(i-12:0/a-13:0) + Glycerol 3-phosphate => PGP(i-12:0/a-13:0) + Cytidine monophosphate; catalysed by CDP-diacylglycerol--glycerol-3-phosphate 3-phosphatidyltransferase, mitochondrial (PGS1)

Proteins
Glycerol-3-phosphate dehydrogenase [NAD(+)], cytoplasmic (GPD1, P21695); 1-Acyl-sn-glycerol-3-phosphate acyltransferase epsilon (AGPAT5, Q9NUQ2); Phosphatidate cytidylyltransferase 2 (CDS2, O95674); CDP-diacylglycerol--glycerol-3-phosphate 3-phosphatidyltransferase, mitochondrial (PGS1, Q32NB8); Phosphatidylglycerophosphatase and protein-tyrosine phosphatase 1 (PTPMT1, Q8WUK0); Cardiolipin synthase (CRLS1, Q9UJA2); Glycerol-3-phosphate acyltransferase

Genes in the diagram
GPAM

Metabolites
Anteisotridecanoyl-CoA; CDP-DG(i-12:0/a-13:0); CDP-DG(i-19:0/i-22:0); Coenzyme A; Cytidine monophosphate; Cytidine triphosphate; Dihydroxyacetone phosphate; Glycerol 3-phosphate; Hydrogen Ion; Isododecanoyl-CoA; LysoPA(i-12:0/0:0); NAD; NADH; PA(i-12:0/a-13:0); PG(16:0/16:0); PGP(i-12:0/a-13:0); Phosphate; Pyrophosphate; Water

References
PMID 16678169, PMID 21173190, PMID 22409430, PMID 16460752, PMID 24549054, PMID 7772607, PMID 14702039, PMID 17974005